Cofactor and Prosthetic Group Biosynthesis in an organism or community that the file does not name (part 2 of 2)
Subsystem of mutant_icd (IdunBurgos/SteadierCom-Case-Studies), a genome-scale metabolic model of an organism or community that the file does not name. It holds 221 reactions and 186 genes.
The model file names no subsystems; reactions are grouped by the subsystem or pathway that their identifiers have in BiGG, VMH, KEGG or MetaCyc, so a group may be only a fragment of its pathway.

109. Bis-molybdenum cofactor synthase (BMOCOS)
   Molybdenum cofactor + Adenylated molybdopterin -> AMP + Bis-molybdenum cofactor + Copper  (cytosol)
   Genes: moeA

110. Bis-molybdopterin guanine dinucleotide synthase (single GDP) (BMOGDS1)
   Bis-molybdenum cofactor + GTP + H+ -> Bis-molybdopterin mono-guanine dinucleotide + Diphosphate  (cytosol)
   Genes: mobA or (mobA and mobB)

111. Bis-molybdopterin guanine dinucleotide synthase (BMOGDS2)
   Bis-molybdopterin mono-guanine dinucleotide + GTP + H+ -> Bis-molybdopterin guanine dinucleotide + Diphosphate  (cytosol)
   Genes: (mobA and mobB) or mobA

112. Tungsten bispterin cofactor synthase (BWCOS)
   Adenylated molybdopterin + Tungsten binding cofactor -> AMP + Tungsten bispterin cofactor + Copper  (cytosol)
   Genes: moeA

113. Tungsten bispterin guanine dinucleotide synthase (single GDP) (BWCOGDS1)
   Tungsten bispterin cofactor + GTP + H+ -> Tungsten bispterin cofactor mono-guanine dinucleotide + Diphosphate  (cytosol)
   Genes: (mobA and mobB) or mobA

114. Tungsten bispterin guanine dinucleotide synthase (BWCOGDS2)
   Tungsten bispterin cofactor mono-guanine dinucleotide + GTP + H+ -> Tungsten bispterin cofactor guanine dinucleotide + Diphosphate  (cytosol)
   Genes: (mobA and mobB) or mobA

115. Tungsten pterin cofactor synthase (WCOS)
   2 H+ + Adenylated molybdopterin + Tungstate -> AMP + Copper + H2O + Tungsten binding cofactor  (cytosol)
   Genes: moeA

116. Molybdenum cofactor synthase (MOCOS)
   2 H+ + Molybdate + Adenylated molybdopterin -> AMP + Copper + H2O + Molybdenum cofactor  (cytosol)
   Genes: moeA

117. Molybdopterin guanine dinucleotide synthase (MOGDS)
   GTP + H+ + Molybdenum cofactor -> Molybdopterin guanine dinucleotide + Diphosphate  (cytosol)
   Genes: (mobA and mobB) or mobA

118. Molybdopterin cytidine dinucleotide synthase (MOCDS)
   CTP + H+ + Molybdenum cofactor -> Molybdopterin cytosine dinucleotide + Diphosphate  (cytosol)
   Genes: mocA

119. 2-succinyl-5-enolpyruvyl-6-hydroxy-3-cyclohexene-1-carboxylate synthase (SEPHCHCS), EC 2.2.1.9
   2-Oxoglutarate + H+ + Isochorismate -> 2-succinyl-5-enolpyruvyl-6-hydroxy-3-cyclohexene-1-carboxylate + CO2  (cytosol)
   Genes: menD

120. 2-succinyl-6-hydroxy-2,4-cyclohexadiene 1-carboxylate synthase (SHCHCS3), EC 4.2.99.20
   2-succinyl-5-enolpyruvyl-6-hydroxy-3-cyclohexene-1-carboxylate -> 2-Succinyl-6-hydroxy-2,4-cyclohexadiene-1-carboxylate + Pyruvate  (cytosol)
   Genes: menH

121. O-succinylbenzoate-CoA synthase (SUCBZS), EC 4.2.1.113
   2-Succinyl-6-hydroxy-2,4-cyclohexadiene-1-carboxylate -> H2O + O-Succinylbenzoate  (cytosol)
   Genes: menC

122. O-succinylbenzoate-CoA ligase (SUCBZL), EC 6.2.1.26
   ATP + CoA + O-Succinylbenzoate -> AMP + Diphosphate + O-Succinylbenzoyl-CoA  (cytosol)
   Genes: menE

123. 1,4-dihydroxy-2-napthoyl-CoA synthase (DHNCOAS)
   H+ + O-Succinylbenzoyl-CoA -> 1,4-dihydroxy-2-napthoyl-CoA + H2O  (cytosol)
   Genes: menB

124. 1,4-dihydroxy-2-napthoyl-CoA thioesterase (DHNCOAT)
   1,4-dihydroxy-2-napthoyl-CoA + H2O -> CoA + 1,4-Dihydroxy-2-naphthoate + H+  (cytosol)
   Genes: menI

125. Isochorismate synthase (ICHORS_copy1), EC 5.4.4.2
   Chorismate -> Isochorismate  (cytosol)
   Genes: entC

126. GTP cyclohydrolase II (25drapp) (GTPCII2), EC 3.5.4.25
   GTP + 3 H2O -> 2,5-Diamino-6-(ribosylamino)-4-(3H)-pyrimidinone 5'-phosphate + Formate + 2 H+ + Diphosphate  (cytosol)
   Genes: ribA

127. Diaminohydroxyphosphoribosylaminopryrimidine deaminase (25drapp) (DHPPDA2), EC 3.5.4.26
   2,5-Diamino-6-(ribosylamino)-4-(3H)-pyrimidinone 5'-phosphate + H2O + H+ -> 5-Amino-6-(5'-phosphoribosylamino)uracil + Ammonium  (cytosol)
   Genes: ribD

128. 5-amino-6-(5-phosphoribosylamino)uracil reductase (APRAUR), EC 1.1.1.193
   5-Amino-6-(5'-phosphoribosylamino)uracil + H+ + NADPH -> 5-Amino-6-(5'-phosphoribitylamino)uracil + NADP+  (cytosol)
   Genes: ribD

129. Pyrimidine phosphatase (PMDPHT), EC 3.1.3.104, 3.1.3.-
   5-Amino-6-(5'-phosphoribitylamino)uracil + H2O -> 4-(1-D-Ribitylamino)-5-aminouracil + Phosphate  (cytosol)
   Genes: ybjI or yigB

130. 4-amino-4-deoxychorismate synthase (ADCS), EC 2.6.1.85
   Chorismate + L-Glutamine -> 4-amino-4-deoxychorismate + L-Glutamate  (cytosol)
   Genes: pabB and pabA

131. 4-aminobenzoate synthase (ADCL), EC 4.1.3.38
   4-amino-4-deoxychorismate -> 4-Aminobenzoate + H+ + Pyruvate  (cytosol)
   Genes: pabC or ubiC

132. Dihydropteroate synthase (DHPS2), EC 2.5.1.15
   4-Aminobenzoate + 6-hydroxymethyl-dihydropterin pyrophosphate -> Dihydropteroate + Diphosphate  (cytosol)
   Genes: folP

133. Dihydrofolate synthase (DHFS), EC 6.3.2.12, 6.3.2.17
   ATP + Dihydropteroate + L-Glutamate -> ADP + 7,8-Dihydrofolate + H+ + Phosphate  (cytosol)
   Genes: folC

134. Dihydrofolate reductase (DHFR), EC 1.5.1.3
   7,8-Dihydrofolate + H+ + NADPH <-> NADP+ + 5,6,7,8-Tetrahydrofolate  (cytosol)
   Genes: folM or folA

135. P-aminobenzoyl-glutamate hydrolase (4ABZGLUH)
   4-aminobenzoyl-glutamate + H2O <-> 4-Aminobenzoate + L-Glutamate  (cytosol)
   Genes: abgB and abgA

136. Glutamyl-tRNA synthetase (GLUTRS), EC 6.1.1.17, 6.1.1.24
   ATP + L-Glutamate + TRNA (Glu) -> AMP + L-Glutamyl-tRNA(Glu) + Diphosphate  (cytosol)
   Genes: gltX

137. Glutamyl-tRNA reductase (GLUTRR), EC 1.2.1.70
   L-Glutamyl-tRNA(Glu) + H+ + NADPH -> L-Glutamate 1-semialdehyde + NADP+ + TRNA (Glu)  (cytosol)
   Genes: hemA

138. Glutamate-1-semialdehyde aminotransferase (G1SAT), EC 5.4.3.8
   L-Glutamate 1-semialdehyde <-> 5-Amino-4-oxopentanoate  (cytosol)
   Genes: hemL

139. Porphobilinogen synthase (PPBNGS), EC 4.2.1.24
   2 5-Amino-4-oxopentanoate -> 2 H2O + H+ + Porphobilinogen  (cytosol)
   Genes: hemB

140. Hydroxymethylbilane synthase (HMBS), EC 2.5.1.61, 4.3.1.8
   H2O + 4 Porphobilinogen -> Hydroxymethylbilane + 4 Ammonium  (cytosol)
   Genes: hemC

141. Uroporphyrinogen-III synthase (UPP3S), EC 4.2.1.75
   Hydroxymethylbilane -> H2O + Uroporphyrinogen III  (cytosol)
   Genes: hemD

142. Uroporphyrinogen decarboxylase (uroporphyrinogen III) (UPPDC1), EC 4.1.1.37
   4 H+ + Uroporphyrinogen III -> 4 CO2 + Coproporphyrinogen III  (cytosol)
   Genes: hemE

143. Coproporphyrinogen oxidase (O2 required) (CPPPGO), EC 1.3.3.3
   Coproporphyrinogen III + 2 H+ + O2 -> 2 CO2 + 2 H2O + Protoporphyrinogen IX  (cytosol)
   Genes: hemF

144. Protoporphyrinogen oxidase (aerobic) (PPPGO), EC 1.3.3.4
   1.5 O2 + Protoporphyrinogen IX -> 3 H2O + Protoporphyrin  (cytosol)
   Genes: hemG

145. Protoporphyrinogen oxidase (anaerobic) (PPPGO3), EC 1.3.3.4
   3 Fumarate + Protoporphyrinogen IX -> Protoporphyrin + 3 Succinate  (cytosol)
   Genes: hemG

146. Oxygen Independent coproporphyrinogen-III oxidase (CPPPGO2), EC 1.3.98.3, 1.3.99.22
   2 S-Adenosyl-L-methionine + Coproporphyrinogen III -> 2 CO2 + 2 5'-Deoxyadenosine + 2 L-Methionine + Protoporphyrinogen IX  (cytosol)
   Genes: hemN

147. Uroporphyrinogen methyltransferase (UPP3MT), EC 2.1.1.107
   2 S-Adenosyl-L-methionine + Uroporphyrinogen III -> 2 S-Adenosyl-L-homocysteine + Dihydrosirohydrochlorin + H+  (cytosol)
   Genes: cysG

148. Sirohydrochlorin dehydrogenase (NAD) (SHCHD2), EC 1.3.1.76
   Dihydrosirohydrochlorin + NAD+ -> H+ + NADH + Sirohydrochlorin  (cytosol)
   Genes: cysG

149. O-Phospho-4-hydroxy-L-threonine:2-oxoglutarate aminotransferase (OHPBAT), EC 2.6.1.52
   L-Glutamate + 2-Oxo-3-hydroxy-4-phosphobutanoate <-> 2-Oxoglutarate + O-Phospho-4-hydroxy-L-threonine  (cytosol)
   Genes: serC

150. Gamma-glutamylcysteine synthetase (GLUCYS), EC 6.3.2.2
   ATP + L-Cysteine + L-Glutamate -> ADP + Gamma-L-Glutamyl-L-cysteine + H+ + Phosphate  (cytosol)
   Genes: gshA

151. Glutathione synthetase (GTHS), EC 6.3.2.3
   ATP + Gamma-L-Glutamyl-L-cysteine + Glycine -> ADP + Reduced glutathione + H+ + Phosphate  (cytosol)
   Genes: gshB

152. FAD reductase (FADRx), EC 1.5.1.37, 1.5.1.36, 1.5.1.45
   FAD + H+ + NADH -> FADH2 + NAD+  (cytosol)
   Genes: fre

153. GTP diphosphokinase (GTPDPK), EC 2.7.6.5
   ATP + GTP -> AMP + Guanosine 3'-diphosphate 5'-triphosphate + H+  (cytosol)
   Genes: relA

154. Guanosine-5'-triphosphate,3'-diphosphate diphosphatase (GTPDPDP), EC 3.6.1.40, 3.6.1.11
   Guanosine 3'-diphosphate 5'-triphosphate + H2O -> H+ + Phosphate + Guanosine 3',5'-bis(diphosphate)  (cytosol)
   Genes: gpp

155. Guanosine-3',5'-bis(diphosphate) 3'-diphosphatase (PPGPPDP), EC 3.1.7.2
   H2O + Guanosine 3',5'-bis(diphosphate) -> GDP + Diphosphate  (cytosol)
   Genes: spoT

156. Guanosine 3'-diphosphate 5'-triphosphate 3'-diphosphatase (GDPTPDP), EC 3.1.7.2
   Guanosine 3'-diphosphate 5'-triphosphate + H2O -> GTP + Diphosphate  (cytosol)
   Genes: spoT

157. NAD nucleosidase (NADN), EC 3.5.1.-, 3.2.2.5, 3.2.2.6
   H2O + NAD+ -> ADPribose + H+ + Nicotinamide  (cytosol)

158. Hydroxyethylthiazole kinase (HETZK), EC 2.7.1.50
   4-Methyl-5-(2-hydroxyethyl)-thiazole + ATP -> 4-Methyl-5-(2-phosphoethyl)-thiazole + ADP + H+  (cytosol)
   Genes: thiM

159. Acyl-carrier protein synthase (ACPS1), EC 2.7.8.7
   Apoprotein + CoA -> Acyl carrier protein + H+ + Adenosine 3',5'-bisphosphate  (cytosol)
   Genes: acpS or acpT

160. Aspartate 1-decarboxylase (ASP1DC), EC 4.1.1.15, 4.1.1.11
   L-Aspartate + H+ -> Beta-Alanine + CO2  (cytosol)
   Genes: panD

161. Pantothenate synthase (PANTS), EC 6.3.2.1
   Beta-Alanine + ATP + (R)-Pantoate -> AMP + H+ + (R)-Pantothenate + Diphosphate  (cytosol)
   Genes: panC

162. Pantothenate kinase (PNTK), EC 2.7.1.33
   ATP + (R)-Pantothenate -> D-4'-Phosphopantothenate + ADP + H+  (cytosol)
   Genes: coaA

163. Phosphopantothenate-cysteine ligase (PPNCL2), EC 6.3.2.5
   D-4'-Phosphopantothenate + CTP + L-Cysteine -> N-((R)-4-Phosphopantothenoyl)-L-cysteine + CMP + H+ + Diphosphate  (cytosol)
   Genes: dfp

164. Phosphopantothenoylcysteine decarboxylase (PPCDC), EC 4.1.1.36
   N-((R)-4-Phosphopantothenoyl)-L-cysteine + H+ -> CO2 + Pantetheine 4'-phosphate  (cytosol)
   Genes: dfp

165. Pantetheine-phosphate adenylyltransferase (PTPATi), EC 2.7.7.3
   ATP + H+ + Pantetheine 4'-phosphate -> Dephospho-CoA + Diphosphate  (cytosol)
   Genes: coaD

166. Dephospho-CoA kinase (DPCOAK), EC 2.7.1.24
   ATP + Dephospho-CoA -> ADP + CoA + H+  (cytosol)
   Genes: coaE

167. Triphosphoribosyl-dephospho-CoA synthase (TPRDCOAS), EC 2.4.2.52
   ATP + Dephospho-CoA -> 2'-(5''-triphosphoribosyl)-3'-dephospho-CoA + Adenine  (cytosol)
   Genes: citG

168. NAD synthase (nh3) (NADS1), EC 6.3.5.1, 6.3.1.5
   ATP + Deamino-NAD+ + Ammonium -> AMP + H+ + NAD+ + Diphosphate  (cytosol)
   Genes: nadE

169. 1-Deoxy-D-xylulose kinase (DXYLK), EC 2.7.1
   ATP + 1-deoxy-D-xylulose -> ADP + 1-deoxy-D-xylulose 5-phosphate + H+  (cytosol)
   Genes: xylB

170. 3-methyl-2-oxobutanoate hydroxymethyltransferase (MOHMT), EC 2.1.2.11
   3-Methyl-2-oxobutanoate + H2O + 5,10-Methylenetetrahydrofolate -> 2-Dehydropantoate + 5,6,7,8-Tetrahydrofolate  (cytosol)
   Genes: panB

171. 2-dehydropantoate 2-reductase (DPR), EC 1.1.1.169
   2-Dehydropantoate + H+ + NADPH -> NADP+ + (R)-Pantoate  (cytosol)
   Genes: panE or ilvC

172. Thiamine kinase (TMK), EC 2.7.1.89
   ATP + Thiamin -> ADP + H+ + Thiamin monophosphate  (cytosol)
   Genes: thiK

173. Chorismate pyruvate lyase (CHRPL), EC 4.1.3.40
   Chorismate -> 4-Hydroxybenzoate + Pyruvate  (cytosol)
   Genes: ubiC or pabC

174. Biotin sulfoxide reductase (BSORy), EC 1.-.-.-
   D-biotin d-sulfoxide + H+ + NADPH -> Biotin + H2O + NADP+  (cytosol)
   Genes: bisC

175. Biotin sulfoxide reductase (BSORx)
   D-biotin d-sulfoxide + H+ + NADH -> Biotin + H2O + NAD+  (cytosol)
   Genes: bisC

176. GTP cyclohydrolase I (GTPCI), EC 3.5.4.16
   GTP + H2O -> 2-Amino-4-hydroxy-6-(erythro-1,2,3-trihydroxypropyl)dihydropteridine triphosphate + Formate + H+  (cytosol)
   Genes: folE

177. Dihydroneopterin triphosphate pyrophosphatase (DNTPPA), EC 3.6.1.67
   2-Amino-4-hydroxy-6-(erythro-1,2,3-trihydroxypropyl)dihydropteridine triphosphate + H2O -> Dihydroneopterin monophosphate + H+ + Diphosphate  (cytosol)
   Genes: nudB or mutT

178. Dihydroneopterin monophosphate dephosphorylase (DNMPPA), EC 3.6.1.-
   Dihydroneopterin monophosphate + H2O -> Dihydroneopterin + Phosphate  (cytosol)

179. Dihydroneopterin epimerase (DHNPTE)
   Dihydroneopterin <-> Dihydromonapterin  (cytosol)
   Genes: folB

180. Dihydromonapterin reductase (DHMPTR)
   Dihydromonapterin + H+ + NADPH -> NADP+ + Tetrahydromonapterin  (cytosol)
   Genes: folM

181. Dihydroneopterin aldolase reversible (DHNPA2r), EC 4.1.2.25
   Dihydroneopterin <-> 6-hydroxymethyl dihydropterin + Glycolaldehyde  (cytosol)
   Genes: folB

182. 6-hydroxymethyl-dihydropterin pyrophosphokinase (HPPK2), EC 2.7.6.3
   6-hydroxymethyl dihydropterin + ATP -> 6-hydroxymethyl-dihydropterin pyrophosphate + AMP + H+  (cytosol)
   Genes: folK

183. Dihydroneopterin triphosphate 2'-epimerase (DHPTPE), EC 5.1.99.
   2-Amino-4-hydroxy-6-(erythro-1,2,3-trihydroxypropyl)dihydropteridine triphosphate <-> Dihydromonapterin-triphosphate  (cytosol)
   Genes: folX

184. 6-carboxy-5,6,7,8-tetrahydropterin synthase (CPH4S), EC 4.1.2.50
   2-Amino-4-hydroxy-6-(erythro-1,2,3-trihydroxypropyl)dihydropteridine triphosphate + H2O -> Acetaldehyde + 6-carboxy-5,6,7,8-tetrahydropterin + H+ + Inorganic triphosphate  (cytosol)
   Genes: queD

185. 7-deaza-7-carboxyguanine synthase (CDGS), EC 4.3.99.3
   6-carboxy-5,6,7,8-tetrahydropterin + H+ -> 7-deaza-7-carboxyguanine + Ammonium  (cytosol)

186. 7-cyano-7-carbaguanine synthase (CCGS), EC 6.3.4.20
   ATP + 7-deaza-7-carboxyguanine + Ammonium -> ADP + H2O + H+ + Phosphate + 7-cyano-7-carbaguanine  (cytosol)
   Genes: queC

187. 7-cyano-7-deazaguanine reductase (CDGR), EC 1.7.1.13
   3 H+ + 2 NADPH + 7-cyano-7-carbaguanine -> 2 NADP+ + 7-aminomethyl-7-deazaguanine  (cytosol)
   Genes: queF

188. L-aspartate oxidase (ASPO3)
   L-Aspartate + Ubiquinone-8 -> H+ + Iminoaspartate + Ubiquinol-8  (cytosol)
   Genes: nadB

189. Quinolinate synthase (QULNS), EC 2.5.1.72
   Dihydroxyacetone phosphate + Iminoaspartate -> 2 H2O + Phosphate + Quinolinate  (cytosol)
   Genes: nadA

190. Nicotinate-nucleotide diphosphorylase (carboxylating) (NNDPR), EC 2.4.2.19
   2 H+ + 5-Phospho-alpha-D-ribose 1-diphosphate + Quinolinate -> CO2 + Nicotinate D-ribonucleotide + Diphosphate  (cytosol)
   Genes: nadC

191. L-aspartate oxidase (ASPO5), EC 1.5.99
   L-Aspartate + Fumarate -> H+ + Iminoaspartate + Succinate  (cytosol)
   Genes: nadB

192. L-aspartate oxidase (ASPO4)
   L-Aspartate + Menaquinone 8 -> H+ + Iminoaspartate + Menaquinol 8  (cytosol)
   Genes: nadB

193. L-aspartate oxidase (ASPO6), EC 1.4.3.16
   L-Aspartate + O2 -> Hydrogen peroxide + H+ + Iminoaspartate  (cytosol)
   Genes: nadB

194. 2,3-dihydroxybenzoylserine hydrolase (DHBSH)
   2,3-dihydroxybenzoylserine + H2O -> 2,3-Dihydroxybenzoate + L-Serine  (cytosol)

195. (L-seryl)adenylate synthase (SERASr)
   ATP + H+ + L-Serine <-> Diphosphate + L-seryl-AMP  (cytosol)
   Genes: entF

196. GDP diphosphokinase (GDPDPK), EC 2.7.6.5
   ATP + GDP -> AMP + H+ + Guanosine 3',5'-bis(diphosphate)  (cytosol)
   Genes: relA or spoT

197. NADP phosphatase (NADPPPS), EC 3.1.3.2, 3.1.3.-, 3.1.3.1
   H2O + NADP+ -> NAD+ + Phosphate  (cytosol)

198. Erythrose 4-phosphate dehydrogenase (E4PD), EC 1.2.1.72
   D-Erythrose 4-phosphate + H2O + NAD+ <-> 4-Phospho-D-erythronate + 2 H+ + NADH  (cytosol)
   Genes: epd or gapA

199. Erythronate 4-phosphate (4per) dehydrogenase (PERD), EC 1.1.1.290
   4-Phospho-D-erythronate + NAD+ <-> H+ + NADH + 2-Oxo-3-hydroxy-4-phosphobutanoate  (cytosol)
   Genes: pdxB

200. 4-amino-2-methyl-5-phosphomethylpyrimidine synthetase (AMPMS2)
   5-amino-1-(5-phospho-D-ribosyl)imidazole + H2O + NAD+ -> 4-Amino-2-methyl-5-phosphomethylpyrimidine + 2 Formate + 3 H+ + NADH  (cytosol)
   Genes: thiC

201. FAD reductase (FADRx2), EC 1.5.1.45, 1.5.1.30
   FAD + H+ + NADPH -> FADH2 + NADP+  (cytosol)
   Genes: cysJ and cysI

202. Glutathione hydralase (periplasmic) (GTHRDHpp), EC 3.4.19.13
   Reduced glutathione + H2O -> Cys Gly + L-Glutamate  (periplasm)
   Genes: ggt

203. Malonyl-CoA methyltransferase (MALCOAMT)
   S-Adenosyl-L-methionine + Malonyl CoA -> S-Adenosyl-L-homocysteine + Malonyl-CoA methyl ester  (cytosol)
   Genes: bioC

204. 3-Oxo-glutaryl-[ACP] methyl ester synthase (OGMEACPS)
   H+ + Malonyl-[acyl-carrier protein] + Malonyl-CoA methyl ester -> CO2 + CoA + 3-Oxo-glutaryl-[acyl-carrier protein] methyl ester  (cytosol)
   Genes: fabH

205. 3-Oxo-glutaryl-[ACP] methyl ester reductase (OGMEACPR)
   H+ + NADPH + 3-Oxo-glutaryl-[acyl-carrier protein] methyl ester -> 3-Hydroxyglutaryl-[acyl-carrier protein] methyl ester + NADP+  (cytosol)
   Genes: fabG

206. 3-Oxo-glutaryl-[ACP] methyl ester dehydratase (OGMEACPD), EC 4.2.1.59
   3-Hydroxyglutaryl-[acyl-carrier protein] methyl ester -> Enoylglutaryl-[acyl-carrier protein] methyl ester + H2O  (cytosol)
   Genes: fabZ

207. Enoylglutaryl-[ACP] methyl ester reductase (EGMEACPR), EC 1.3.1.10
   Enoylglutaryl-[acyl-carrier protein] methyl ester + H+ + NADPH -> Glutaryl-[acyl-carrier protein] methyl ester + NADP+  (cytosol)
   Genes: fabI

208. 3-Oxo-pimeloyl-[ACP] methyl ester synthase (OPMEACPS)
   Glutaryl-[acyl-carrier protein] methyl ester + H+ + Malonyl-[acyl-carrier protein] -> Acyl carrier protein + CO2 + 3-Oxo-pimeloyl-[acyl-carrier protein] methyl ester  (cytosol)
   Genes: fabB

209. 3-Oxo-pimeloyl-[ACP] methyl ester reductase (OPMEACPR)
   H+ + NADPH + 3-Oxo-pimeloyl-[acyl-carrier protein] methyl ester -> 3-Hydroxypimeloyl-[acyl-carrier protein] methyl ester + NADP+  (cytosol)
   Genes: fabG

210. 3-Oxo-pimeloyl-[ACP] methyl ester dehydratase (OPMEACPD), EC 4.2.1.59
   3-Hydroxypimeloyl-[acyl-carrier protein] methyl ester -> Enoylpimeloyl-[acyl-carrier protein] methyl ester + H2O  (cytosol)
   Genes: fabZ

211. Enoylpimeloyl-[ACP] methyl ester reductase (EPMEACPR), EC 1.3.1.10
   Enoylpimeloyl-[acyl-carrier protein] methyl ester + H+ + NADPH -> NADP+ + Pimeloyl-[acyl-carrier protein] methyl ester  (cytosol)
   Genes: fabI

212. Pimeloyl-[ACP] methyl ester esterase (PMEACPE), EC 3.1.1.85
   H2O + Pimeloyl-[acyl-carrier protein] methyl ester -> Methanol + Pimeloyl-[acyl-carrier protein]  (cytosol)
   Genes: bioH

213. Cyclic pyranopterin monophosphate synthase (CPMPS), EC 4.1.99.18
   GTP + H2O -> Cyclic pyranopterin monophosphate + Diphosphate  (cytosol)
   Genes: moaC and moaA

214. Lipoyl(octanoyl) transferase (LIPOCT)
   H+ + Octanoyl-ACP (n-C8:0ACP) -> Acyl carrier protein + Octanoate (protein bound)  (cytosol)
   Genes: lipB

215. Lipoate-ATP adenylate transferase (LIPATPT), EC 6.3.1.20, 2.7.7.63
   ATP + Lipoate -> Lipoyl-AMP + Diphosphate  (cytosol)
   Genes: lplA

216. Lipoyl-adenylate protein ligase (LIPAMPL)
   Lipoyl-AMP -> AMP + Lipoate (protein bound)  (cytosol)
   Genes: lplA

217. Tyrosine lyase (TYRL), EC 4.1.99.19
   S-Adenosyl-L-methionine + NADPH + L-Tyrosine -> P-Cresol + 5'-Deoxyadenosine + Dehydroglycine + H+ + L-Methionine + NADP+  (cytosol)
   Genes: thiG

218. Carboxy-S-adenosyl-L-methionine synthase (CXSAMS)
   S-Adenosyl-L-methionine + Prephenate -> Carboxy-S-adenosyl-L-methionine + H2O + Phenylpyruvate  (cytosol)
   Genes: cmoA

219. 4-Hydroxy-L-threonine kinase (4HTHRK), EC 2.7.1
   4-Hydroxy-L-threonine + ATP -> ADP + H+ + O-Phospho-4-hydroxy-L-threonine  (cytosol)
   Genes: thrB

220. Acid phosphatase (FMN) (ACP1p)
   FMN + H2O -> Phosphate + Riboflavin  (periplasm)
   Genes: phoA

221. Octanoate non-lipoylated apo domain ligase (OCTNLL)
   ATP + H+ + Octanoate (n-C8:0) -> AMP + Octanoate (protein bound) + Diphosphate  (cytosol)
   Genes: lplA